pyrimidine deoxyribonucleosides degradation in an organism or community that the file does not name
Subsystem of GCA_009680455.1 (dienerlab/2026_strain_course), a genome-scale metabolic model of an organism or community that the file does not name. It holds 10 reactions and 2 genes.

1. thymidine:phosphate deoxy-alpha-D-ribosyltransferase (rxn01146_c0), EC 2.4.2.2, 2.4.2.4
   Phosphate + Thymidine <=> Thymine + deoxyribose-1-phosphate  (cytosol)
   Genes: WKRD01000005_1_250

2. Deoxyguanosine:orthophosphate ribosyltransferase (rxn01446_c0), EC 2.4.2.2, 2.4.2.4
   Phosphate + Deoxyguanosine <=> Guanine + deoxyribose-1-phosphate  (cytosol)
   Genes: WKRD01000005_1_105 or WKRD01000005_1_250

3. deoxyuridine:orthophosphate 2-deoxy-D-ribosyltransferase (rxn01799_c0), EC 2.4.2.2, 2.4.2.4
   Phosphate + Deoxyuridine <=> Uracil + deoxyribose-1-phosphate  (cytosol)
   Genes: WKRD01000005_1_105 or WKRD01000005_1_250

4. Uridine:phosphate alpha-D-ribosyltransferase (rxn01366_c0), EC 2.4.2.2, 2.4.2.4
   Phosphate + Uridine <=> Uracil + Ribose 1-phosphate  (cytosol)
   Genes: WKRD01000005_1_250

5. Cytidine:orthophosphate alpha-D-ribosyltransferase (rxn01648_c0), EC 2.4.2.2, 2.4.2.4
   Phosphate + Cytidine <=> Ribose 1-phosphate + Cytosine  (cytosol)
   Genes: WKRD01000005_1_250

6. 5-fluorouridine:phosphate alpha-D-ribosyltransferase (rxn11757_c0), EC 2.4.2.3, 2.4.2.2
   Ribose 1-phosphate + 5-FU <=> Phosphate + 5-Fluorouridine  (cytosol)
   Genes: WKRD01000005_1_250

7. Deoxyinosine:orthophosphate ribosyltransferase (rxn01985_c0), EC 2.4.2.2, 2.4.2.4
   Phosphate + Deoxyinosine <=> HYXN + deoxyribose-1-phosphate  (cytosol)
   Genes: WKRD01000005_1_105 or WKRD01000005_1_250

8. 5-fluorodeoxyuridine:phosphate deoxy-alpha-D-ribosyltransferase (rxn11758_c0), EC 2.4.2.2, 2.4.2.4
   deoxyribose-1-phosphate + 5-FU <=> Phosphate + Floxuridine  (cytosol)
   Genes: WKRD01000005_1_250

9. Pyrimidine-nucleoside:orthophosphate alpha-D-ribosyltransferase (rxn01650_c0), EC 2.4.2.2, 2.4.2.4
   Phosphate + N-D-Ribosylpyrimidine => H+ + Ribose 1-phosphate + Pyrimidine  (cytosol)
   Genes: WKRD01000005_1_250

10. 5'-deoxy-5-fluorouridine:phosphate deoxy-alpha-D-ribosyltransferase (rxn11750_c0), EC 2.4.2.2, 2.4.2.4
   Phosphate + Doxifluridine <=> 5-FU + 5-Deoxyribose-1-phosphate  (cytosol)
   Genes: WKRD01000005_1_250